Pathway: beta-Alanine metabolism - Klebsiella ornithinolytica B6
KEGG pathway ror00410
Organism: Klebsiella ornithinolytica B6 (Prokaryotes > Bacteria > Enterobacteria > Klebsiella)
Projected from a reference pathway through KEGG orthologs, so not all of it need apply to this organism.
Class: Metabolism > Metabolism of other amino acids

## Reactions
- Propenoyl-CoA <=> 3-Hydroxypropionyl-CoA. 3-Hydroxypropionyl-CoA <=> Propenoyl-CoA + H2O (R03045, EC 4.2.1.17). Catalysed by enoyl-CoA hydratase: RORB6_07520; 3-hydroxyacyl-CoA dehydrogenase / enoyl-CoA hydratase / 3-hydroxybutyryl-CoA epimerase: fadJ (RORB6_00865); 3-hydroxyacyl-CoA dehydrogenase / enoyl-CoA hydratase / 3-hydroxybutyryl-CoA epimerase / enoyl-CoA isomerase: fadB (RORB6_17680).
- 3-Oxopropanoate => Acetyl-CoA. 3-Oxopropanoate + CoA + NAD+ <=> Acetyl-CoA + CO2 + NADH + H+ (R00705, EC 1.2.1.18, 1.2.1.27). Catalysed by malonate-semialdehyde dehydrogenase (acetylating) / methylmalonate-semialdehyde dehydrogenase: RORB6_16185.
- 3-Oxopropanoate => Acetyl-CoA. 3-Oxopropanoate + CoA + NADP+ <=> Acetyl-CoA + CO2 + NADPH + H+ (R00706, EC 1.2.1.18). Catalysed by malonate-semialdehyde dehydrogenase (acetylating) / methylmalonate-semialdehyde dehydrogenase: RORB6_16185.
- beta-Alanine <=> 3-Oxopropanoate. beta-Alanine + 2-Oxoglutarate <=> 3-Oxopropanoate + L-Glutamate (R00908, EC 2.6.1.19, 2.6.1.55). Catalysed by 4-aminobutyrate aminotransferase: RORB6_20310; taurine---2-oxoglutarate transaminase: RORB6_12185.
- beta-Alanine => Pantothenate. ATP + (R)-Pantoate + beta-Alanine <=> AMP + Diphosphate + Pantothenate (R02473, EC 6.3.2.1). Catalysed by pantoate--beta-alanine ligase: panC (RORB6_14480).
- L-Aspartate => beta-Alanine. L-Aspartate <=> beta-Alanine + CO2 (R00489, EC 4.1.1.11). Catalysed by aspartate 1-decarboxylase: RORB6_14485.
- 5,6-Dihydrouracil <=> 3-Ureidopropionate. 5,6-Dihydrouracil + H2O <=> 3-Ureidopropionate (R02269, EC 3.5.2.2). Catalysed by dihydropyrimidinase: RORB6_04810.
- 3-Ureidopropionate <=> beta-Alanine. 3-Ureidopropionate + H2O <=> beta-Alanine + CO2 + Ammonia (R00905, EC 3.5.1.6). Catalysed by beta-ureidopropionase / N-carbamoyl-L-amino-acid hydrolase: RORB6_12220, RORB6_12575.
- 3-Aminopropanal => beta-Alanine. 3-Aminopropanal + NAD+ + H2O <=> beta-Alanine + NADH + H+ (R00904, EC 1.2.1.3). Catalysed by aldehyde dehydrogenase (NAD+): RORB6_01060.
- 4-Aminobutyraldehyde => 4-Aminobutanoate. 4-Aminobutyraldehyde + NAD+ + H2O <=> 4-Aminobutanoate + NADH + H+ (R02549, EC 1.2.1.19, 1.2.1.3). Catalysed by aldehyde dehydrogenase (NAD+): RORB6_01060; aminobutyraldehyde dehydrogenase: RORB6_07095.
- 1,3-Diaminopropane => 3-Aminopropanal. 1,3-Diaminopropane + Oxygen + H2O <=> 3-Aminopropanal + Ammonia + Hydrogen peroxide (R03139, EC 1.4.3.21). Catalysed by primary-amine oxidase: tynA (RORB6_07560).
